Xylene degradation in Escherichia coli O9:H4 (strain HS)
Subsystem of Path2Models BMID000000141285, a genome-scale metabolic model of Escherichia coli O9:H4 (strain HS). It holds 7 reactions and 13 genes.
The model assigns no subsystems; reactions are grouped by the KEGG pathway of their KEGG reaction, so a group may be only a fragment of its pathway. Arrows are two-way because the pipeline did not curate directions.

1. R02601 (MNXR3976_i), EC 4.2.1.-, 4.2.1.80
   H2O + 2-Hydroxy-2,4-pentadienoate <=> 4-hydroxy-2-oxopentanoate  (intracellular)
   Genes: EcHS_A0414 or MetaCyc_GHHI_412_MONOMER

2. 4-hydroxy-2-oxopentanoate pyruvate-lyase (acetaldehyde-forming) (MNXR2997_i), EC 4.1.3.39
   pyruvate + acetaldehyde <=> 4-hydroxy-2-oxopentanoate  (intracellular)
   Genes: EcHS_A0416 or MetaCyc_GHHI_414_MONOMER

3. acetaldehyde:NAD+ oxidoreductase (CoA-acetylating) (MNXR353_i), EC 1.2.1.10
   H(+) + NADH(2-) + acetyl-CoA(4-) <=> CoA + acetaldehyde + NAD(+)  (intracellular)
   Genes: EcHS_A0415 or EcHS_A1350 or EcHS_A2584 or MetaCyc_GHHI_1467_MONOMER or MetaCyc_GHHI_3789_MONOMER or MetaCyc_GHHI_413_MONOMER

4. R05247 (MNXR15981_i), EC 1.13.11.-, 1.14.12.-
   H(+) + NADH(2-) + dioxygen + p-cumate <=> cis-5,6-dihydroxy-4-isopropylcyclohexa-1,3-dienecarboxylate + NAD(+)  (intracellular)
   Genes: EcHS_A2692 or EcHS_A2694

5. R05297 (MNXR55808_i), EC 4.2.1.132, 4.2.1.80
   2-Hydroxy-cis-hex-2,4-dienoate + H2O <=> 4-hydroxy-2-oxohexanoate  (intracellular)
   Genes: EcHS_A0414 or MetaCyc_GHHI_412_MONOMER

6. R05298 (MNXR2998_i), EC 4.1.3.-, 4.1.3.39
   pyruvate + propanal <=> 4-hydroxy-2-oxohexanoate  (intracellular)
   Genes: EcHS_A0416 or MetaCyc_GHHI_414_MONOMER

7. 2-Hydroxy-5-methyl-cis,cis-muconate 2-Oxo-5-methyl-cis-muconate isomerase (MNXR30526_i), EC 5.3.2.-
   2-Hydroxy-5-methyl-cis,cis-muconate <=> 5-methyl-2-oxo-3-hexene-1,6-dioate  (intracellular)
   Genes: EcHS_A1545

Genes: EcHS_A0416, MetaCyc_GHHI_414_MONOMER, EcHS_A0414, MetaCyc_GHHI_412_MONOMER, EcHS_A0415, EcHS_A1350, EcHS_A2584, MetaCyc_GHHI_1467_MONOMER, MetaCyc_GHHI_3789_MONOMER, MetaCyc_GHHI_413_MONOMER, EcHS_A2692, EcHS_A2694, EcHS_A1545